EMBL GEMs Anaerococcus vaginalis PH9: Nucleotide Metabolism
Organism: Anaerococcus vaginalis PH9
3 reactions and 3 genes.
The model file names no subsystems; reactions are grouped by the subsystem or pathway that their identifiers have in BiGG, VMH, KEGG or MetaCyc, so a group may be only a fragment of its pathway.

reaction | equation | compartment | EC | gene rule | PMID
ADK2: Adenylate kinase (Inorganic triphosphate) | AMP + Inorganic triphosphate <=> ADP + Diphosphate | cytosol | 2.7.4.3 | WP_019116566.1 | -
CMPDAi: CMP deaminase | CMP + H+ + H2O => Ammonium + UMP | cytosol | 3.5.4.12 | WP_019116285.1 | -
MCSNAH: 5-Methylcytosine aminohydrolase | H+ + H2O + 5-Methylcytosine <=> Ammonium + Thymine | cytosol | 3.5.4.1 | WP_019117366.1 | -